One subsystem of KBase model GCF_001887595.1, a genome-scale metabolic model of Luteibacter rhizovicinus DSM 16549: 11 reactions and 9 genes.
The model file names no subsystems; reactions are grouped by the subsystem or pathway that their identifiers have in BiGG, VMH, KEGG or MetaCyc, so a group may be only a fragment of its pathway.

1. [Acyl-carrier-protein] 4'-pantetheine-phosphohydrolase, EC 3.1.4.14
   H2O + ACP ⇌ 2 H+ + Phosphopantetheine + apo-ACP  (cytosol)
   Genes: BJI69_RS09120

2. ATP:pantetheine-4'-phosphate adenylyltransferase, EC 2.7.7.3
   ATP + Phosphopantetheine ⇌ PPi + Dephospho-CoA  (cytosol)
   Genes: BJI69_RS02155

3. ATP:dephospho-CoA 3'-phosphotransferase, EC 2.7.1.24
   ATP + Dephospho-CoA → ADP + CoA + H+  (cytosol)
   Genes: BJI69_RS13020

4. ATP:pantothenate 4'-phosphotransferase, EC 2.7.1.33
   ATP + PAN ⇌ ADP + H+ + 4-phosphopantothenate  (cytosol)
   Genes: BJI69_RS11170

5. (R)-4'-Phosphopantothenate:L-cysteine ligase, EC 6.3.2.5
   CTP + L-Cysteine + 4-phosphopantothenate → PPi + CMP + 2 H+ + (R)-4'-Phosphopantothenoyl-L-cysteine  (cytosol)
   Genes: BJI69_RS08530

6. N-[(R)-4'-Phosphopantothenoyl]-L-cysteine carboxy-lyase, EC 4.1.1.36
   H+ + (R)-4'-Phosphopantothenoyl-L-cysteine → CO2 + Phosphopantetheine  (cytosol)
   Genes: BJI69_RS08530

7. (R)-4'-Phosphopantothenate:L-cysteine ligase, EC 6.3.2.5, 6.3.2.51
   ATP + L-Cysteine + 4-phosphopantothenate → PPi + AMP + 2 H+ + (R)-4'-Phosphopantothenoyl-L-cysteine  (cytosol)
   Genes: BJI69_RS08530

8. (R)-Pantoate:NADP+ 2-oxidoreductase, EC 1.1.1.169
   NADP + Pantoate ⇌ NADPH + H+ + 2-Dehydropantoate  (cytosol)
   Genes: BJI69_RS08805 or BJI69_RS00135

9. 5,10-Methylenetetrahydrofolate:3-methyl-2-oxobutanoate hydroxymethyltransferase, EC 2.1.2.11
   H2O + 3-Methyl-2-oxobutanoate + 5-10-Methylenetetrahydrofolate ⇌ Tetrahydrofolate + 2-Dehydropantoate  (cytosol)
   Genes: BJI69_RS00235

10. 2,3-Dihydroxy-3-methylbutanoate:NADP+ oxidoreductase (isomerizing), EC 1.1.1.86
   NADPH + H+ + ALCTT ⇌ NADP + 2,3-Dihydroxy-isovalerate  (cytosol)
   Genes: BJI69_RS08805

11. 2,3-Dihydroxy-3-methylbutanoate hydro-lyase, EC 4.2.1.9
   2,3-Dihydroxy-isovalerate → H2O + 3-Methyl-2-oxobutanoate  (cytosol)
   Genes: BJI69_RS08810

Subsystem: Pantothenate and CoA biosynthesis